Biosynthesis of amino acids - Thermogutta terrifontis
KEGG pathway ttf01230
Organism: Thermogutta terrifontis (Prokaryotes > Bacteria > Planctomycetota > Thermogutta)
The steps and any description are KEGG's general ones. This genome's genes are matched to them by orthology.
Class: Pathway map

[Valine/isoleucine biosynthesis, pyruvate => valine / 2-oxobutanoate => isoleucine (module M00019, complete in this genome)]
1) Pyruvate => (S)-2-Acetolactate. (S)-2-Acetolactate + CO2 <=> 2 Pyruvate (R00226, EC 2.2.1.6). Catalysed by acetolactate synthase I/II/III large subunit: THTE_1918; acetolactate synthase I/III small subunit: THTE_0295.
2) (S)-2-Acetolactate <=> 3-Hydroxy-3-methyl-2-oxobutanoic acid (R05071, EC 1.1.1.86). Catalysed by ketol-acid reductoisomerase: THTE_0296.
3) 3-Hydroxy-3-methyl-2-oxobutanoic acid => (R)-2,3-Dihydroxy-3-methylbutanoate. (R)-2,3-Dihydroxy-3-methylbutanoate + NADP+ <=> 3-Hydroxy-3-methyl-2-oxobutanoic acid + NADPH + H+ (R04440, EC 1.1.1.86). Catalysed by ketol-acid reductoisomerase: THTE_0296.
Alternative to steps 2-3: (S)-2-Acetolactate => (R)-2,3-Dihydroxy-3-methylbutanoate. (R)-2,3-Dihydroxy-3-methylbutanoate + NADP+ <=> (S)-2-Acetolactate + NADPH + H+ (R04439, EC 1.1.1.86). Catalysed by ketol-acid reductoisomerase: THTE_0296.
4) (R)-2,3-Dihydroxy-3-methylbutanoate => 3-Methyl-2-oxobutanoic acid. (R)-2,3-Dihydroxy-3-methylbutanoate <=> 3-Methyl-2-oxobutanoic acid + H2O (R04441, EC 4.2.1.9). Catalysed by dihydroxy-acid dehydratase: THTE_0073.
5) 3-Methyl-2-oxobutanoic acid <=> L-Valine. L-Valine + 2-Oxoglutarate <=> 3-Methyl-2-oxobutanoic acid + L-Glutamate (R01214, EC 2.6.1.42). Catalysed by branched-chain amino acid aminotransferase: THTE_0500.
6) New starting compound: 2-Oxobutanoate => (S)-2-Aceto-2-hydroxybutanoate. Pyruvate + 2-Oxobutanoate <=> (S)-2-Aceto-2-hydroxybutanoate + CO2 (R08648, EC 2.2.1.6). Catalysed by acetolactate synthase I/II/III large subunit: THTE_1918; acetolactate synthase I/III small subunit: THTE_0295.
7) (S)-2-Aceto-2-hydroxybutanoate <=> (R)-3-Hydroxy-3-methyl-2-oxopentanoate (R05069, EC 1.1.1.86). Catalysed by ketol-acid reductoisomerase: THTE_0296.
8) (R)-3-Hydroxy-3-methyl-2-oxopentanoate => (R)-2,3-Dihydroxy-3-methylpentanoate. (R)-2,3-Dihydroxy-3-methylpentanoate + NADP+ <=> (R)-3-Hydroxy-3-methyl-2-oxopentanoate + NADPH + H+ (R05068, EC 1.1.1.86). Catalysed by ketol-acid reductoisomerase: THTE_0296.
9) (R)-2,3-Dihydroxy-3-methylpentanoate => (S)-3-Methyl-2-oxopentanoic acid. (R)-2,3-Dihydroxy-3-methylpentanoate <=> (S)-3-Methyl-2-oxopentanoic acid + H2O (R05070, EC 4.2.1.9). Catalysed by dihydroxy-acid dehydratase: THTE_0073.
10) (S)-3-Methyl-2-oxopentanoic acid <=> L-Isoleucine. L-Isoleucine + 2-Oxoglutarate <=> (S)-3-Methyl-2-oxopentanoic acid + L-Glutamate (R02199, EC 2.6.1.42). Catalysed by branched-chain amino acid aminotransferase: THTE_0500.

[Lysine biosynthesis, DAP aminotransferase pathway, aspartate => lysine (module M00527, complete in this genome)]
1) L-Aspartate => 4-Phospho-L-aspartate. ATP + L-Aspartate <=> ADP + 4-Phospho-L-aspartate (R00480, EC 2.7.2.4). Catalysed by aspartate kinase: THTE_0468.
2) 4-Phospho-L-aspartate => L-Aspartate 4-semialdehyde. L-Aspartate 4-semialdehyde + Orthophosphate + NADP+ <=> 4-Phospho-L-aspartate + NADPH + H+ (R02291, EC 1.2.1.11). Catalysed by aspartate-semialdehyde dehydrogenase: THTE_1840.
3) L-Aspartate 4-semialdehyde => (2S,4S)-4-Hydroxy-2,3,4,5-tetrahydrodipicolinate. L-Aspartate 4-semialdehyde + Pyruvate <=> (2S,4S)-4-Hydroxy-2,3,4,5-tetrahydrodipicolinate + H2O (R10147, EC 4.3.3.7). Catalysed by 4-hydroxy-tetrahydrodipicolinate synthase: THTE_2478.
4) (2S,4S)-4-Hydroxy-2,3,4,5-tetrahydrodipicolinate => 2,3,4,5-Tetrahydrodipicolinate. 2,3,4,5-Tetrahydrodipicolinate + NAD+ + H2O <=> (2S,4S)-4-Hydroxy-2,3,4,5-tetrahydrodipicolinate + NADH + H+ (R04198, EC 1.17.1.8). Catalysed by 4-hydroxy-tetrahydrodipicolinate reductase: THTE_2447. Alternatively: 2,3,4,5-Tetrahydrodipicolinate + NADP+ + H2O <=> (2S,4S)-4-Hydroxy-2,3,4,5-tetrahydrodipicolinate + NADPH + H+ (R04199, EC 1.17.1.8). Catalysed by 4-hydroxy-tetrahydrodipicolinate reductase: THTE_2447.
5) 2,3,4,5-Tetrahydrodipicolinate => LL-2,6-Diaminoheptanedioate. LL-2,6-Diaminoheptanedioate + 2-Oxoglutarate <=> 2,3,4,5-Tetrahydrodipicolinate + L-Glutamate + H2O (R07613, EC 2.6.1.83). Catalysed by LL-diaminopimelate aminotransferase: THTE_4258.
6) LL-2,6-Diaminoheptanedioate <=> meso-2,6-Diaminoheptanedioate (R02735, EC 5.1.1.7). Catalysed by diaminopimelate epimerase: THTE_2008.
7) meso-2,6-Diaminoheptanedioate => L-Lysine. meso-2,6-Diaminoheptanedioate <=> L-Lysine + CO2 (R00451, EC 4.1.1.20). Catalysed by diaminopimelate decarboxylase: THTE_3475.

[Shikimate pathway, phosphoenolpyruvate + erythrose-4P => chorismate (module M00022, complete in this genome)]
1) Phosphoenolpyruvate + D-Erythrose 4-phosphate => 2-Dehydro-3-deoxy-D-arabino-heptonate 7-phosphate. Phosphoenolpyruvate + D-Erythrose 4-phosphate + H2O <=> 2-Dehydro-3-deoxy-D-arabino-heptonate 7-phosphate + Orthophosphate (R01826, EC 2.5.1.54). Catalysed by 3-deoxy-7-phosphoheptulonate synthase: THTE_2211.
2) 2-Dehydro-3-deoxy-D-arabino-heptonate 7-phosphate => 3-Dehydroquinate. 2-Dehydro-3-deoxy-D-arabino-heptonate 7-phosphate <=> 3-Dehydroquinate + Orthophosphate (R03083, EC 4.2.3.4). Catalysed by 3-dehydroquinate synthase: THTE_2615.
3) 3-Dehydroquinate => 3-Dehydroshikimate. 3-Dehydroquinate <=> 3-Dehydroshikimate + H2O (R03084, EC 4.2.1.10). Catalysed by 3-dehydroquinate dehydratase / shikimate dehydrogenase: THTE_4188.
4) 3-Dehydroshikimate => Shikimate. Shikimate + NADP+ <=> 3-Dehydroshikimate + NADPH + H+ (R02413, EC 1.1.1.25). Catalysed by 3-dehydroquinate dehydratase / shikimate dehydrogenase: THTE_4188.
5) Shikimate => Shikimate 3-phosphate. ATP + Shikimate <=> ADP + Shikimate 3-phosphate (R02412, EC 2.7.1.71). Catalysed by shikimate kinase: THTE_0601.
6) Shikimate 3-phosphate => 5-O-(1-Carboxyvinyl)-3-phosphoshikimate. Phosphoenolpyruvate + Shikimate 3-phosphate <=> Orthophosphate + 5-O-(1-Carboxyvinyl)-3-phosphoshikimate (R03460, EC 2.5.1.19). Catalysed by 3-phosphoshikimate 1-carboxyvinyltransferase: THTE_0359.
7) 5-O-(1-Carboxyvinyl)-3-phosphoshikimate => Chorismate. 5-O-(1-Carboxyvinyl)-3-phosphoshikimate <=> Chorismate + Orthophosphate (R01714, EC 4.2.3.5). Catalysed by chorismate synthase: THTE_3797.

[Tryptophan biosynthesis, chorismate => tryptophan (module M00023, complete in this genome)]
1) Chorismate => Anthranilate. Chorismate + Ammonia <=> Anthranilate + Pyruvate + H2O (R00985, EC 4.1.3.27). Catalysed by anthranilate synthase component I: THTE_2218; anthranilate synthase component II: THTE_2551. Alternatively: Chorismate + L-Glutamine <=> Anthranilate + Pyruvate + L-Glutamate (R00986, EC 4.1.3.27). Catalysed by anthranilate synthase component I: THTE_2218; anthranilate synthase component II: THTE_2551.
2) Anthranilate => N-(5-Phospho-D-ribosyl)anthranilate. N-(5-Phospho-D-ribosyl)anthranilate + Diphosphate <=> Anthranilate + 5-Phospho-alpha-D-ribose 1-diphosphate (R01073, EC 2.4.2.18). Catalysed by anthranilate phosphoribosyltransferase: THTE_0574.
3) N-(5-Phospho-D-ribosyl)anthranilate <=> 1-(2-Carboxyphenylamino)-1-deoxy-D-ribulose 5-phosphate (R03509, EC 5.3.1.24). Catalysed by phosphoribosylanthranilate isomerase: THTE_2773.
4) 1-(2-Carboxyphenylamino)-1-deoxy-D-ribulose 5-phosphate => Indoleglycerol phosphate. 1-(2-Carboxyphenylamino)-1-deoxy-D-ribulose 5-phosphate <=> Indoleglycerol phosphate + CO2 + H2O (R03508, EC 4.1.1.48). Catalysed by indole-3-glycerol phosphate synthase: THTE_3112.
5) Indoleglycerol phosphate => L-Tryptophan. L-Serine + Indoleglycerol phosphate <=> L-Tryptophan + D-Glyceraldehyde 3-phosphate + H2O (R02722, EC 4.2.1.20). Catalysed by tryptophan synthase alpha chain: THTE_2540; tryptophan synthase beta chain: THTE_2539; tryptophan synthase beta chain: THTE_2823.

[Glycolysis, core module involving three-carbon compounds (module M00002, complete in this genome)]
1) Glycerone phosphate <=> D-Glyceraldehyde 3-phosphate. D-Glyceraldehyde 3-phosphate <=> Glycerone phosphate (R01015, EC 5.3.1.1). Catalysed by triosephosphate isomerase (TIM): THTE_0046.
2) D-Glyceraldehyde 3-phosphate <=> 3-Phospho-D-glyceroyl phosphate. D-Glyceraldehyde 3-phosphate + Orthophosphate + NAD+ <=> 3-Phospho-D-glyceroyl phosphate + NADH + H+ (R01061, EC 1.2.1.12). Catalysed by glyceraldehyde 3-phosphate dehydrogenase (phosphorylating): THTE_2985.
3) 3-Phospho-D-glyceroyl phosphate <=> 3-Phospho-D-glycerate. ATP + 3-Phospho-D-glycerate <=> ADP + 3-Phospho-D-glyceroyl phosphate (R01512, EC 2.7.2.3). Catalysed by phosphoglycerate kinase: THTE_3374.
4) 3-Phospho-D-glycerate <=> 2-Phospho-D-glycerate. 2-Phospho-D-glycerate <=> 3-Phospho-D-glycerate (R01518, EC 5.4.2.11, 5.4.2.12). Catalysed by 2,3-bisphosphoglycerate-dependent phosphoglycerate mutase: THTE_2768; 2,3-bisphosphoglycerate-independent phosphoglycerate mutase: THTE_0470, THTE_1181.
5) 2-Phospho-D-glycerate <=> Phosphoenolpyruvate. 2-Phospho-D-glycerate <=> Phosphoenolpyruvate + H2O (R00658, EC 4.2.1.11). Catalysed by enolase 1/2/3: THTE_1986.
6) Phosphoenolpyruvate => Pyruvate. ATP + Pyruvate <=> ADP + Phosphoenolpyruvate (R00200, EC 2.7.1.40). Catalysed by pyruvate kinase: THTE_3477.

[Ornithine biosynthesis, glutamate => ornithine (module M00028, complete in this genome)]
1) L-Glutamate => N-Acetyl-L-glutamate. Acetyl-CoA + L-Glutamate <=> CoA + N-Acetyl-L-glutamate (R00259, EC 2.3.1.1). Catalysed by glutamate N-acetyltransferase / amino-acid N-acetyltransferase: THTE_4452.
2) N-Acetyl-L-glutamate => N-Acetyl-L-glutamate 5-phosphate. ATP + N-Acetyl-L-glutamate <=> ADP + N-Acetyl-L-glutamate 5-phosphate (R02649, EC 2.7.2.8). Catalysed by acetylglutamate kinase: THTE_0903.
3) N-Acetyl-L-glutamate 5-phosphate => N-Acetyl-L-glutamate 5-semialdehyde. N-Acetyl-L-glutamate 5-semialdehyde + Orthophosphate + NADP+ <=> N-Acetyl-L-glutamate 5-phosphate + NADPH + H+ (R03443, EC 1.2.1.38). Catalysed by N-acetyl-gamma-glutamyl-phosphate reductase: THTE_4453.
4) N-Acetyl-L-glutamate 5-semialdehyde => N-Acetylornithine. N-Acetylornithine + 2-Oxoglutarate <=> N-Acetyl-L-glutamate 5-semialdehyde + L-Glutamate (R02283, EC 2.6.1.11). Catalysed by acetylornithine/N-succinyldiaminopimelate aminotransferase: THTE_0905.
5) N-Acetylornithine => L-Ornithine. N-Acetylornithine + L-Glutamate <=> L-Ornithine + N-Acetyl-L-glutamate (R02282, EC 2.3.1.35). Catalysed by glutamate N-acetyltransferase / amino-acid N-acetyltransferase: THTE_4452.

[Citrate cycle, first carbon oxidation, oxaloacetate => 2-oxoglutarate (module M00010, complete in this genome)]
1) Oxaloacetate + Acetyl-CoA => Citrate. Citrate + CoA <=> Acetyl-CoA + H2O + Oxaloacetate (R00351, EC 2.3.3.1). Catalysed by citrate synthase: THTE_1896.
2) Citrate => Isocitrate. Citrate <=> cis-Aconitate + H2O (R01325, EC 4.2.1.3). Catalysed by aconitate hydratase A / 2-methylisocitrate dehydratase: THTE_3127. Then: Isocitrate <=> cis-Aconitate + H2O (R01900, EC 4.2.1.3). Catalysed by aconitate hydratase A / 2-methylisocitrate dehydratase: THTE_3127. Alternatively: Citrate <=> Isocitrate (R01324, EC 4.2.1.3). Catalysed by aconitate hydratase A / 2-methylisocitrate dehydratase: THTE_3127.
3) Isocitrate => 2-Oxoglutarate. Isocitrate + NAD+ <=> 2-Oxoglutarate + CO2 + NADH + H+ (R00709, EC 1.1.1.41). Catalysed by isocitrate dehydrogenase (NAD+): THTE_1950.

[Proline biosynthesis, glutamate => proline (module M00015, complete in this genome)]
1) L-Glutamate => L-Glutamyl 5-phosphate. ATP + L-Glutamate <=> ADP + L-Glutamyl 5-phosphate (R00239, EC 2.7.2.11). Catalysed by glutamate 5-kinase: THTE_0096.
2) L-Glutamyl 5-phosphate => L-Glutamate 5-semialdehyde. L-Glutamate 5-semialdehyde + Orthophosphate + NADP+ <=> L-Glutamyl 5-phosphate + NADPH + H+ (R03313, EC 1.2.1.41). Catalysed by glutamate-5-semialdehyde dehydrogenase: THTE_0183.
3) L-Glutamate 5-semialdehyde => (S)-1-Pyrroline-5-carboxylate. L-Glutamate 5-semialdehyde <=> (S)-1-Pyrroline-5-carboxylate + H2O (R03314). Non-enzymatic.
4) (S)-1-Pyrroline-5-carboxylate => L-Proline. L-Proline + NADP+ <=> (S)-1-Pyrroline-5-carboxylate + NADPH + H+ (R01251, EC 1.5.1.2). Catalysed by pyrroline-5-carboxylate reductase: THTE_2100, THTE_2150.

[Arginine biosynthesis, ornithine => arginine (module M00844, complete in this genome)]
1) Carbamoyl phosphate + L-Ornithine => L-Citrulline. Carbamoyl phosphate + L-Ornithine <=> Orthophosphate + L-Citrulline (R01398, EC 2.1.3.3). Catalysed by ornithine carbamoyltransferase: THTE_0906.
2) L-Citrulline + L-Aspartate => N-(L-Arginino)succinate. ATP + L-Citrulline + L-Aspartate <=> AMP + Diphosphate + N-(L-Arginino)succinate (R01954, EC 6.3.4.5). Catalysed by argininosuccinate synthase: THTE_2541.
3) N-(L-Arginino)succinate => L-Arginine + Fumarate. N-(L-Arginino)succinate <=> Fumarate + L-Arginine (R01086, EC 4.3.2.1). Catalysed by argininosuccinate lyase: THTE_1299.

[Cysteine biosynthesis, serine => cysteine (module M00021, complete in this genome)]
1) L-Serine => O-Acetyl-L-serine. L-Serine + Acetyl-CoA <=> O-Acetyl-L-serine + CoA (R00586, EC 2.3.1.30). Catalysed by serine O-acetyltransferase: THTE_1152.
2) O-Acetyl-L-serine + Hydrogen sulfide => L-Cysteine. O-Acetyl-L-serine + Hydrogen sulfide <=> L-Cysteine + Acetate (R00897, EC 2.5.1.47). Catalysed by cysteine synthase: THTE_3964.

[Methionine biosynthesis, aspartate => homoserine => methionine (module M00017, partly present)]
1) L-Aspartate => 4-Phospho-L-aspartate. Reaction R00480 (THTE_0468), as in step 1 of module M00527.
2) 4-Phospho-L-aspartate => L-Aspartate 4-semialdehyde. Reaction R02291 (THTE_1840), as in step 2 of module M00527.
3) L-Aspartate 4-semialdehyde => L-Homoserine. L-Homoserine + NAD+ <=> L-Aspartate 4-semialdehyde + NADH + H+ (R01773, EC 1.1.1.3). Catalysed by homoserine dehydrogenase: THTE_0471. Alternatively: L-Homoserine + NADP+ <=> L-Aspartate 4-semialdehyde + NADPH + H+ (R01775, EC 1.1.1.3). Catalysed by homoserine dehydrogenase: THTE_0471.
4) L-Homoserine => O-Succinyl-L-homoserine. Reaction R01777. No gene is listed for this step.
5) O-Succinyl-L-homoserine => L-Cystathionine. O-Succinyl-L-homoserine + L-Cysteine <=> L-Cystathionine + Succinate (R03260, EC 2.5.1.48). Catalysed by cystathionine gamma-synthase: THTE_3937.
6) From the product of step 3: L-Homoserine => O-Phospho-L-homoserine. Reaction R01771. No gene is listed for this step.
7) O-Phospho-L-homoserine => L-Cystathionine. Reaction R13363. No gene is listed for this step.
8) L-Cystathionine => L-Homocysteine. Reaction R01286. No gene is listed for this step.
9) L-Homocysteine => L-Methionine. 5-Methyltetrahydrofolate + L-Homocysteine <=> Tetrahydrofolate + L-Methionine (R00946, EC 2.1.1.13). Catalysed by 5-methyltetrahydrofolate--homocysteine methyltransferase: THTE_0918, THTE_3702; methionine synthase / methylenetetrahydrofolate reductase (NADH): THTE_0698. Alternatively: 5-Methyltetrahydropteroyltri-L-glutamate + L-Homocysteine <=> Tetrahydropteroyltri-L-glutamate + L-Methionine (R04405, EC 2.1.1.14). Catalysed by 5-methyltetrahydropteroyltriglutamate--homocysteine methyltransferase: THTE_0339.

[Histidine biosynthesis, PRPP => histidine (module M00026, partly present)]
1) 5-Phospho-alpha-D-ribose 1-diphosphate => 1-(5-Phospho-D-ribosyl)-ATP. 1-(5-Phospho-D-ribosyl)-ATP + Diphosphate <=> ATP + 5-Phospho-alpha-D-ribose 1-diphosphate (R01071, EC 2.4.2.17). Catalysed by ATP phosphoribosyltransferase: THTE_1964.
2) 1-(5-Phospho-D-ribosyl)-ATP => Phosphoribosyl-AMP. Reaction R04035. No gene is listed for this step.
3) Phosphoribosyl-AMP => 5-(5-Phospho-D-ribosylaminoformimino)-1-(5-phosphoribosyl)-imidazole-4-carboxamide. Reaction R04037. No gene is listed for this step.
4) 5-(5-Phospho-D-ribosylaminoformimino)-1-(5-phosphoribosyl)-imidazole-4-carboxamide <=> N-(5'-Phospho-D-1'-ribulosylformimino)-5-amino-1-(5''-phospho-D-ribosyl)-4-imidazolecarboxamide (R04640, EC 5.3.1.16). Catalysed by phosphoribosylformimino-5-aminoimidazole carboxamide ribotide isomerase: THTE_2085.
5) N-(5'-Phospho-D-1'-ribulosylformimino)-5-amino-1-(5''-phospho-D-ribosyl)-4-imidazolecarboxamide => D-erythro-1-(Imidazol-4-yl)glycerol 3-phosphate. N-(5'-Phospho-D-1'-ribulosylformimino)-5-amino-1-(5''-phospho-D-ribosyl)-4-imidazolecarboxamide + L-Glutamine <=> D-erythro-1-(Imidazol-4-yl)glycerol 3-phosphate + 1-(5'-Phosphoribosyl)-5-amino-4-imidazolecarboxamide + L-Glutamate (R04558, EC 4.3.2.10). Catalysed by imidazole glycerol-phosphate synthase subunit HisF: THTE_0639; imidazole glycerol-phosphate synthase subunit HisH: THTE_3001.
6) D-erythro-1-(Imidazol-4-yl)glycerol 3-phosphate => 3-(Imidazol-4-yl)-2-oxopropyl phosphate. D-erythro-1-(Imidazol-4-yl)glycerol 3-phosphate <=> 3-(Imidazol-4-yl)-2-oxopropyl phosphate + H2O (R03457, EC 4.2.1.19). Catalysed by imidazoleglycerol-phosphate dehydratase: THTE_2690.
7) 3-(Imidazol-4-yl)-2-oxopropyl phosphate => L-Histidinol phosphate. L-Histidinol phosphate + 2-Oxoglutarate <=> 3-(Imidazol-4-yl)-2-oxopropyl phosphate + L-Glutamate (R03243, EC 2.6.1.9). Catalysed by histidinol-phosphate aminotransferase: THTE_2689.
8) L-Histidinol phosphate => L-Histidinol. L-Histidinol phosphate + H2O <=> L-Histidinol + Orthophosphate (R03013, EC 3.1.3.15). Catalysed by histidinol-phosphatase: THTE_4043.
9) L-Histidinol => L-Histidinal. L-Histidinol + NAD+ <=> L-Histidinal + NADH + H+ (R03012, EC 1.1.1.23). Catalysed by histidinol dehydrogenase: THTE_2688.
10) L-Histidinal => L-Histidine. L-Histidinal + H2O + NAD+ <=> L-Histidine + NADH + H+ (R01163, EC 1.1.1.23). Catalysed by histidinol dehydrogenase: THTE_2688.

[Pentose phosphate pathway, non-oxidative phase, fructose-6P => ribose-5P (module M00007, partly present)]
1) D-Fructose 6-phosphate + D-Glyceraldehyde 3-phosphate <=> D-Erythrose 4-phosphate + D-Xylulose 5-phosphate (R01067, EC 2.2.1.1). Catalysed by transketolase: THTE_0645.
2) D-Erythrose 4-phosphate + D-Fructose 6-phosphate <=> Sedoheptulose 7-phosphate + D-Glyceraldehyde 3-phosphate. Reaction R08575. No gene is listed for this step.
3) Sedoheptulose 7-phosphate + D-Glyceraldehyde 3-phosphate <=> D-Ribose 5-phosphate + D-Xylulose 5-phosphate (R01641, EC 2.2.1.1). Catalysed by transketolase: THTE_0645.
4) D-Xylulose 5-phosphate <=> D-Ribulose 5-phosphate. D-Ribulose 5-phosphate <=> D-Xylulose 5-phosphate (R01529, EC 5.1.3.1). Catalysed by ribulose-phosphate 3-epimerase: THTE_0930.
5) D-Ribulose 5-phosphate <=> D-Ribose 5-phosphate. D-Ribose 5-phosphate <=> D-Ribulose 5-phosphate (R01056, EC 5.3.1.6). Catalysed by ribose 5-phosphate isomerase B: THTE_1333, THTE_4377.

[Phenylalanine biosynthesis, chorismate => phenylpyruvate => phenylalanine (module M00024, partly present)]
1) Chorismate <=> Prephenate (R01715, EC 5.4.99.5). Catalysed by chorismate mutase: THTE_2968; chorismate mutase / prephenate dehydratase: THTE_2090.
2) Prephenate => Phenylpyruvate. Prephenate <=> Phenylpyruvate + H2O + CO2 (R01373, EC 4.2.1.51). Catalysed by chorismate mutase / prephenate dehydratase: THTE_2090.
3) Phenylpyruvate => L-Phenylalanine. L-Phenylalanine + 2-Oxoglutarate <=> Phenylpyruvate + L-Glutamate (R00694, EC 2.6.1.1, 2.6.1.9). Catalysed by aspartate aminotransferase: THTE_3651; histidinol-phosphate aminotransferase: THTE_2689.

[Isoleucine biosynthesis, pyruvate => 2-oxobutanoate (module M00535, partly present)]
1) Pyruvate => (R)-2-Methylmalate. Reaction R07399. No gene is listed for this step.
2) (R)-2-Methylmalate => 2-Methylmaleate. (R)-2-Methylmalate <=> 2-Methylmaleate + H2O (R03896, EC 4.2.1.35). Catalysed by 3-isopropylmalate/(R)-2-methylmalate dehydratase large subunit: THTE_2511; 3-isopropylmalate/(R)-2-methylmalate dehydratase small subunit: THTE_2510.
3) 2-Methylmaleate => D-erythro-3-Methylmalate. 2-Methylmaleate + H2O <=> D-erythro-3-Methylmalate (R03898, EC 4.2.1.35). Catalysed by 3-isopropylmalate/(R)-2-methylmalate dehydratase large subunit: THTE_2511; 3-isopropylmalate/(R)-2-methylmalate dehydratase small subunit: THTE_2510.
4) D-erythro-3-Methylmalate => 2-Oxobutanoate. 2-Oxobutanoate + CO2 + NADH + H+ <=> D-erythro-3-Methylmalate + NAD+ (R00994, EC 1.1.1.85). Catalysed by 3-isopropylmalate dehydrogenase: THTE_4037.

[Serine biosynthesis, glycerate-3P => serine (module M00020, partly present)]
1) 3-Phospho-D-glycerate <=> 3-Phosphonooxypyruvate. 3-Phospho-D-glycerate + NAD+ <=> 3-Phosphonooxypyruvate + NADH + H+ (R01513, EC 1.1.1.95). Catalysed by D-3-phosphoglycerate dehydrogenase / 2-oxoglutarate reductase: THTE_1813.
2) 3-Phosphonooxypyruvate <=> O-Phospho-L-serine. O-Phospho-L-serine + 2-Oxoglutarate <=> 3-Phosphonooxypyruvate + L-Glutamate (R04173, EC 2.6.1.52). Catalysed by phosphoserine aminotransferase: THTE_0612.
3) O-Phospho-L-serine => L-Serine. Reaction R00582. No gene is listed for this step.

[Formaldehyde assimilation, ribulose monophosphate pathway (module M00345, partly present)]
1) D-Ribulose 5-phosphate + Formaldehyde <=> D-arabino-Hex-3-ulose 6-phosphate. Reaction R05338. No gene is listed for this step.
2) D-arabino-Hex-3-ulose 6-phosphate <=> D-Fructose 6-phosphate. Reaction R05339. No gene is listed for this step.
3) D-Fructose 6-phosphate <=> D-Fructose 1,6-bisphosphate. ATP + D-Fructose 6-phosphate <=> ADP + D-Fructose 1,6-bisphosphate (R00756, EC 2.7.1.11). Catalysed by 6-phosphofructokinase 1: THTE_2190; ATP-dependent phosphofructokinase / diphosphate-dependent phosphofructokinase: THTE_0093, THTE_1056, THTE_2629.
4) D-Fructose 1,6-bisphosphate <=> D-Glyceraldehyde 3-phosphate. D-Fructose 1,6-bisphosphate <=> Glycerone phosphate + D-Glyceraldehyde 3-phosphate (R01068, EC 4.1.2.13). Catalysed by fructose-bisphosphate aldolase, class II: THTE_1419.

[Further reactions]
N-Succinyl-2-L-amino-6-oxoheptanedioate => N-Succinyl-LL-2,6-diaminoheptanedioate. N-Succinyl-LL-2,6-diaminoheptanedioate + 2-Oxoglutarate <=> N-Succinyl-2-L-amino-6-oxoheptanedioate + L-Glutamate (R04475, EC 2.6.1.17). Catalysed by acetylornithine/N-succinyldiaminopimelate aminotransferase: THTE_0905.
L-Methionine => S-Adenosyl-L-methionine. Orthophosphate + Diphosphate + S-Adenosyl-L-methionine <=> ATP + L-Methionine + H2O (R00177, EC 2.5.1.6). Catalysed by S-adenosylmethionine synthetase: THTE_2321.
S-Adenosyl-L-homocysteine => S-Ribosyl-L-homocysteine. S-Adenosyl-L-homocysteine + H2O <=> S-Ribosyl-L-homocysteine + Adenine (R00194, EC 3.2.2.9). Catalysed by adenosylhomocysteine nucleosidase: THTE_0234.
L-Cystathionine => L-Cysteine. L-Cystathionine + H2O <=> L-Cysteine + Ammonia + 2-Oxobutanoate (R01001, EC 4.4.1.1). Catalysed by cystathionine gamma-lyase: THTE_3938.
O-Phospho-L-homoserine => L-Threonine. O-Phospho-L-homoserine + H2O <=> L-Threonine + Orthophosphate (R01466, EC 4.2.3.1). Catalysed by threonine synthase: THTE_2446.
3-(4-Hydroxyphenyl)pyruvate => L-Tyrosine. L-Tyrosine + 2-Oxoglutarate <=> 3-(4-Hydroxyphenyl)pyruvate + L-Glutamate (R00734, EC 2.6.1.1, 2.6.1.9). Catalysed by aspartate aminotransferase: THTE_3651; histidinol-phosphate aminotransferase: THTE_2689.
L-Arogenate => L-Phenylalanine. L-Arogenate <=> L-Phenylalanine + H2O + CO2 (R00691, EC 4.2.1.51). Catalysed by chorismate mutase / prephenate dehydratase: THTE_2090.
D-Ribose 5-phosphate => 5-Phospho-alpha-D-ribose 1-diphosphate. ATP + D-Ribose 5-phosphate <=> AMP + 5-Phospho-alpha-D-ribose 1-diphosphate (R01049, EC 2.7.6.1). Catalysed by ribose-phosphate pyrophosphokinase: THTE_4020.
3-Methyl-2-oxobutanoic acid => alpha-Isopropylmalate. alpha-Isopropylmalate + CoA <=> Acetyl-CoA + 3-Methyl-2-oxobutanoic acid + H2O (R01213, EC 2.3.3.13). Catalysed by 2-isopropylmalate synthase: THTE_3194, THTE_3421.
alpha-Isopropylmalate => (2R,3S)-3-Isopropylmalate. (2R,3S)-3-Isopropylmalate <=> alpha-Isopropylmalate (R10170, EC 4.2.1.33). Catalysed by 3-isopropylmalate/(R)-2-methylmalate dehydratase large subunit: THTE_2511; 3-isopropylmalate/(R)-2-methylmalate dehydratase small subunit: THTE_2510.
(2R,3S)-3-Isopropylmalate => 4-Methyl-2-oxopentanoate. (2R,3S)-3-Isopropylmalate + NAD+ <=> 4-Methyl-2-oxopentanoate + CO2 + NADH + H+ (R10052, EC 1.1.1.85). Catalysed by 3-isopropylmalate dehydrogenase: THTE_4037.
L-Aspartate <=> Oxaloacetate. L-Aspartate + 2-Oxoglutarate <=> Oxaloacetate + L-Glutamate (R00355, EC 2.6.1.1). Catalysed by aspartate aminotransferase: THTE_3651.
L-Aspartate => L-Asparagine. ATP + L-Aspartate + L-Glutamine + H2O <=> AMP + Diphosphate + L-Asparagine + L-Glutamate (R00578, EC 6.3.5.4). Catalysed by asparagine synthase (glutamine-hydrolysing): THTE_1292.
L-Glutamate => L-Glutamine. ATP + L-Glutamate + Ammonia <=> ADP + Orthophosphate + L-Glutamine (R00253, EC 6.3.1.2). Catalysed by glutamine synthetase: THTE_1580.
L-Glutamine => L-Glutamate. 2 L-Glutamate + NADP+ <=> L-Glutamine + 2-Oxoglutarate + NADPH + H+ (R00114, EC 1.4.1.13). Catalysed by glutamate synthase (NADPH) small chain: THTE_0668.
L-Threonine <=> Glycine. L-Threonine <=> Glycine + Acetaldehyde (R00751, EC 4.1.2.48). Catalysed by threonine aldolase: THTE_0838.
Glycine <=> L-Serine. 5,10-Methylenetetrahydrofolate + Glycine + H2O <=> Tetrahydrofolate + L-Serine (R00945, EC 2.1.2.1). Catalysed by glycine hydroxymethyltransferase: THTE_3537, THTE_4411.
(S)-1-Pyrroline-5-carboxylate => L-Proline. L-Proline + NAD+ <=> (S)-1-Pyrroline-5-carboxylate + NADH + H+ (R01248, EC 1.5.1.2). Catalysed by pyrroline-5-carboxylate reductase: THTE_2100, THTE_2150.
O-Phospho-L-serine => L-Cysteine. O-Phospho-L-serine + Hydrogen sulfide <=> L-Cysteine + Orthophosphate (R07274, EC 2.5.1.47). Catalysed by cysteine synthase: THTE_3964.
L-Histidinol => L-Histidine. L-Histidinol + 2 NAD+ + H2O <=> L-Histidine + 2 NADH + 2 H+ (R01158, EC 1.1.1.23). Catalysed by histidinol dehydrogenase: THTE_2688.
L-Leucine <=> 4-Methyl-2-oxopentanoate. L-Leucine + 2-Oxoglutarate <=> 4-Methyl-2-oxopentanoate + L-Glutamate (R01090, EC 2.6.1.42). Catalysed by branched-chain amino acid aminotransferase: THTE_0500.

[Modules complete in this genome]
Lysine biosynthesis, DAP aminotransferase pathway, aspartate => lysine (M00527)
Valine/isoleucine biosynthesis, pyruvate => valine / 2-oxobutanoate => isoleucine (M00019)
Cysteine biosynthesis, serine => cysteine (M00021)
Shikimate pathway, phosphoenolpyruvate + erythrose-4P => chorismate (M00022)
Tryptophan biosynthesis, chorismate => tryptophan (M00023)
Ornithine biosynthesis, glutamate => ornithine (M00028)
Citrate cycle, first carbon oxidation, oxaloacetate => 2-oxoglutarate (M00010)
Glycolysis, core module involving three-carbon compounds (M00002)
PRPP biosynthesis, ribose-5P => PRPP (M00005)
Proline biosynthesis, glutamate => proline (M00015)
Leucine biosynthesis, 2-oxoisovalerate => 2-oxoisocaproate (M00432)
Arginine biosynthesis, ornithine => arginine (M00844)
